One subsystem of 2702.503 (emmamglass/bacterialvaginosis_interactions), a genome-scale metabolic model of Gardnerella vaginalis: 4 reactions and 3 genes.
The model file names no subsystems; reactions are grouped by the subsystem or pathway that their identifiers have in BiGG, VMH, KEGG or MetaCyc, so a group may be only a fragment of its pathway.
Gene identifiers with a prefix, such as gvg:HMPREF0421_20554, appear to be sequence matches in KEGG and can belong to other species.

reaction | equation | compartment | EC | gene rule | PMID
Hydroxyethylthiazole Kinase | 4-Methyl-5--2-hydroxyethyl-thiazole + ATP <=> 4-Methyl-5--2-phosphoethyl-thiazole + ADP + H+ | cytosol | 2.7.1.50 | gvg:HMPREF0421_20554 | -
Thiamine Pyrophosphokinase | Thiamin + ATP <=> AMP + TPP + H+ | cytosol | 2.7.6.2 | gva:HMPREF0424_0473 | -
Thiamin Diphosphate Phosphohydrolase | H2O + TPP <=> Phosphate + H+ + Thiamine phosphate | cytosol | 3.6.1.15 | psuu:Psuf_007680 | -
Rxnqt-4191.D | Thiamine phosphate + H2O => Phosphate + H+ + Thiamin | cytosol | 3.1.3.-, 3.1.3.100, 3.1.3.2 | psuu:Psuf_007680 | -

Subsystem: Thiamine metabolism